FSW8-bin-2 (celawson87/reverseEcology): Cysteine and methionine metabolism
Organism: an organism or community that the file does not name
12 reactions and 14 genes.
The model file names no subsystems; reactions are grouped by the subsystem or pathway that their identifiers have in BiGG, VMH, KEGG or MetaCyc, so a group may be only a fragment of its pathway.

1. acetyl CoA L serine O acetyltransferase (rxn00423_c), EC 2.3.1.30
   Acetyl-CoA + L-Serine → CoA + O-Acetyl-L-serine  (cytosol)
   Genes: FSW8-bin-2_CDS_1871

2. O3 acetyl L serine hydrogen sulfide 2 amino 2 carboxyethyltransferase (rxn00649_c), EC 2.5.1.47, 2.5.1.65
   H2S + O-Acetyl-L-serine → Acetate + L-Cysteine  (cytosol)
   Genes: FSW8-bin-2_CDS_2059 or FSW8-bin-2_CDS_534

3. O4 succinyl L homoserine hydrogen sulfide S 3 amino 3 carboxypropyltransferase (rxn05957_c), EC 2.5.1.-, 2.5.1.48
   H2S + O-Succinyl-L-homoserine → Succinate + Homocysteine  (cytosol)
   Genes: FSW8-bin-2_CDS_2445 or FSW8-bin-2_CDS_1437 or FSW8-bin-2_CDS_1651

4. S-Adenosyl-L-methionine:L-homocysteine S-methyltransferase (rxn00452_c), EC 2.1.1.10
   S-Adenosyl-L-methionine + Homocysteine → S-Adenosyl-homocysteine + L-Methionine + H+  (cytosol)
   Genes: FSW8-bin-2_CDS_1896

5. S-Adenosyl-L-homocysteine hydrolase (rxn00141_c), EC 3.3.1.1
   H2O + S-Adenosyl-homocysteine ⇌ Homocysteine + Adenosine  (cytosol)
   Genes: FSW8-bin-2_CDS_2458 or FSW8-bin-2_CDS_1892

6. 5-Methyltetrahydrofolate:L-homocysteine S-methyltransferase (rxn00693_c), EC 2.1.1.13
   Homocysteine + 5-Methyltetrahydrofolate ⇌ L-Methionine + Tetrahydrofolate  (cytosol)
   Genes: FSW8-bin-2_CDS_2266

7. ATP L methionine S adenosyltransferase (rxn00126_c), EC 2.5.1.6
   H2O + ATP + L-Methionine → Phosphate + PPi + S-Adenosyl-L-methionine + H+  (cytosol)
   Genes: FSW8-bin-2_CDS_2287

8. L-methionine:oxidized-thioredoxin S-oxidoreductase (rxn06077_c), EC 1.8.4.13, 1.8.4.14
   H2O + L-Methionine + trdox ⇌ L-Methionine S-oxide + trdrd  (cytosol)
   Genes: FSW8-bin-2_CDS_2448

9. O acetyl L homoserine acetate lyase L homocysteine forming (rxn06078_c)
   H2S2O3 + O-Acetyl-L-homoserine + trdrd → Acetate + H+ + Sulfite + Homocysteine + trdox  (cytosol)
   Genes: FSW8-bin-2_CDS_2445 or FSW8-bin-2_CDS_1651 or FSW8-bin-2_CDS_1437

10. Acetyl-CoA:L-homoserine O-acetyltransferase (rxn01303_c), EC 2.3.1.31
   Acetyl-CoA + L-Homoserine → CoA + O-Acetyl-L-homoserine  (cytosol)
   Genes: FSW8-bin-2_CDS_1650

11. O acetyl L homoserine hydrogen sulfide S 3 amino 3 carboxypropyltransferase (rxn00952_c), EC 2.5.1.49, 4.2.99.10
   H2S + O-Acetyl-L-homoserine → Acetate + Homocysteine  (cytosol)
   Genes: FSW8-bin-2_CDS_1651 or FSW8-bin-2_CDS_1437 or FSW8-bin-2_CDS_2445

12. 3-Mercaptolactate:NAD+ oxidoreductase (rxn02228_c), EC 1.1.1.27
   NAD + 3-Mercaptolactate ⇌ NADH + H+ + Mercaptopyruvate  (cytosol)
   Genes: FSW8-bin-2_CDS_2225

Genes: FSW8-bin-2_CDS_1871, FSW8-bin-2_CDS_1896, FSW8-bin-2_CDS_2059, FSW8-bin-2_CDS_534, FSW8-bin-2_CDS_2445, FSW8-bin-2_CDS_1437, FSW8-bin-2_CDS_1651, FSW8-bin-2_CDS_2287, FSW8-bin-2_CDS_2448, FSW8-bin-2_CDS_1650, FSW8-bin-2_CDS_2225, FSW8-bin-2_CDS_2266, FSW8-bin-2_CDS_2458, FSW8-bin-2_CDS_1892